Methionine and cysteine metabolism in Escherichia coli KTE5
Subsystem of AGORA2 Escherichia coli KTE5, a genome-scale metabolic model of Escherichia coli KTE5, version 2.01. It holds 30 reactions and 43 genes.

1. homoserine O-succinyltransferase (HSST), EC 2.3.1.46
   L-homoserine + Succinyl-CoA → CoA + O-Succinyl-L-homoserine  (cytosol)
   Genes: 1169326.3.4448.peg

2. O-succinylhomoserine lyase reversible (SHSL1r), EC 4.2.99.9
   L-cysteine + O-Succinyl-L-homoserine ⇌ L-cystathionine + H+ + Succinate  (cytosol)
   Genes: WCE_RS04105 or WP_000197200.1

3. cystathionine b-lyase (CYSTL), EC 4.4.1.8
   L-cystathionine + H2O → L-homocysteine + Ammonium + Pyruvate  (cytosol)
   Genes: 1169326.3.3396_18.peg

4. Adenosylhomocysteinase (AHC), EC 3.3.1.1
   S-Adenosyl-L-homocysteine + H2O ⇌ Adenosine + L-homocysteine  (cytosol)
   Genes: WCE_RS04650 or WP_001351729.1

5. Cystathionine Beta-Synthase (CYSTS), EC 4.2.1.22
   L-homocysteine + L-serine → L-cystathionine + H2O  (cytosol)
   Genes: 1169326.3.2631_5.peg or 1169326.3.2638_5.peg

6. Methionine Synthase (METS), EC 2.1.1.13
   5-Methyltetrahydrofolate + L-homocysteine → H+ + L-methionine + 5,6,7,8-Tetrahydrofolate  (cytosol)
   Genes: 1169326.3.4454.peg

7. Methionine Adenosyltransferase (METAT), EC 2.5.1.6
   ATP + H2O + L-methionine → S-Adenosyl-L-methionine + phosphate + Diphosphate  (cytosol)
   Genes: WCE_RS02865 or WCE_RS09495

8. Methyltransferase (5MTHCYST), EC 2.1.1.-
   5 Methyltetrahydropteroyltri L glutamate + S-Adenosyl-L-homocysteine + H+ ⇌ S-Adenosyl-L-methionine + Tetrahydropteroyltri L glutamate  (cytosol)
   Genes: WCE_RS04715 or WP_000153955.1

9. S-adenosyl-L-methionine:(S)-coclaurine-N-methyltransferase (AMETCMT)
   S-Adenosyl-L-methionine + (S)-Coclaurine ⇌ S-Adenosyl-L-homocysteine + H+ + (S)-N-Methylcoclaurine  (cytosol)
   Genes: WP_001286588.1 or WCE_RS17330

10. S-adenosylhomocysteine nucleosidase reversible (AHCYSNS_r), EC 3.2.2.9
   S-Adenosyl-L-homocysteine + H2O ⇌ Adenine + S-Ribosyl-L-homocysteine  (cytosol)
   Genes: WCE_RS00225 and WCE_RS00225

11. S-ribosylhomocysteine cleavage enzyme (RHCCE), EC 4.4.1.21
   S-Ribosyl-L-homocysteine → 4,5-dihydroxy-2,3-pentanedione + L-homocysteine  (cytosol)
   Genes: WCE_RS10795 or WP_001130211.1

12. 5 methyltetrahydropteroyltriglutamate homocysteine S methyltransferase (MTHPTGHM), EC 2.1.1.14
   5 Methyltetrahydropteroyltri L glutamate + L-homocysteine → L-methionine + Tetrahydropteroyltri L glutamate  (cytosol)
   Genes: 1169326.3.4244_18.peg

13. methionine g lyase (METGL), EC 4.4.1.11
   H2O + L-methionine → 2-Oxobutanoate + Methanethiol + Ammonium  (cytosol)
   Genes: WCE_RS15565

14. O-succinylhomoserine lyase (elimination), reversible (SHSL4r), EC 4.2.99.9
   H2O + O-Succinyl-L-homoserine ⇌ 2-Oxobutanoate + H+ + Ammonium + Succinate  (cytosol)
   Genes: WCE_RS04105 or WP_000197200.1

15. L-methionine methanethiol-lyase (METML)
   L-methionine ⇌ 2-Aminobut-2-enoate + Methanethiol  (cytosol)
   Genes: WCE_RS15565

16. L-methionine-S-oxide reductase, reversible (METSOXR1r), EC 1.8.4.13, 1.8.4.14
   L-Methionine Sulfoxide + Reduced thioredoxin ⇌ H2O + L-methionine + Oxidized thioredoxin  (cytosol)
   Genes: WCE_RS02185

17. cysteine synthase (Thiosulfate) (CYSS3r), EC 2.5.1.47
   O-Acetyl-L-serine + Reduced thioredoxin + thiosulfate(2-) ⇌ Acetate + L-cysteine + H+ + Sulfite + Oxidized thioredoxin  (cytosol)
   Genes: WCE_RS12345

18. Cysteine Desulfhydrase (CYSDS), EC 4.4.1.1
   L-cysteine + H2O → Hydrogen sulfide + Ammonium + Pyruvate  (cytosol)
   Genes: WP_000763935.1 or WCE_RS08775

19. cysteine synthase (CYSS), EC 2.5.1.47
   O-Acetyl-L-serine + Hydrogen sulfide → Acetate + L-cysteine + H+  (cytosol)
   Genes: 1169326.3.2631_5.peg or 1169326.3.2638_5.peg

20. Cysteine Transaminase (CYSTA), EC 2.6.1.1, 2.6.1.3
   2-Oxoglutarate + L-cysteine ⇌ L-glutamate + 3-mercaptopyruvate  (cytosol)
   Genes: WP_000612051.1

21. 2-keto-4-methylthiobutyrate transamination (UNK3), EC 2.6.1.5, 2.6.1.57
   2-keto-4-methylthiobutyrate + L-glutamate → 2-Oxoglutarate + L-methionine  (cytosol)
   Genes: WCE_RS22735

22. 3-Mercaptopyruvate:Cyanide Sulfurtransferase (HMR_6515), EC 2.8.1.2
   3-mercaptopyruvate + Sulfite → Pyruvate + thiosulfate(2-)  (cytosol)
   Genes: WP_000951218.1 or WCE_RS21985

23. 3-sulfolactate bisulfite-lyase (SLBSL)
   3-Sulfolactate ⇌ H+ + Pyruvate + Sulfite  (cytosol)
   Genes: WCE_RS16830 or WP_001237802.1

24. 3-Mercaptolactate:NAD+ Oxidoreductase (MCLOR), EC 1.1.1.27
   3-Mercaptolactate + NAD+ ⇌ H+ + 3-mercaptopyruvate + NADH  (cytosol)
   Genes: WCE_RS05795

25. 3-Mercaptopyruvate Sulfurtransferase (MCPST), EC 2.8.1.2
   hydrogen cyanide + 3-mercaptopyruvate → H+ + Pyruvate + thiocyanate  (cytosol)
   Genes: WP_000951218.1 or WCE_RS21985

26. O-Acetyl-L-homoserine succinate-lyase (adding cysteine) (METB1), EC 2.5.1.48
   O-Acetyl-L-homoserine + L-cysteine → Acetate + L-cystathionine + H+  (cytosol)
   Genes: 1169326.3.4374.peg

27. S-adenosyl-L-methionine:S-adenosyl-L-methionine 3-amino-3-carboxypropyltransferase (AMTH3A3CPT)
   3 S-Adenosyl-L-methionine ⇌ 3 5-Methylthioadenosine + 4 H+ + Nicotianamine  (cytosol)
   Genes: WCE_RS12345

28. RE3009C
   Phosphoadenosine phosphosulfate + Reduced thioredoxin → 2 H+ + adenosine 3,5-bismonophosphate(4-) + Sulfite + Oxidized thioredoxin  (cytosol)
   Genes: (unknown gene and WCE_RS10445) or (WP_000526507.1 or WP_000213028.1 or WP_000534662.1)

29. Serine acetyltransferase (EC 2.3.1.30) (SERATi)
   Acetyl-CoA + L-serine → O-Acetyl-L-serine + CoA  (cytosol)
   Genes: 1169326.3.129_4.peg or 1169326.3.4027_1.peg

30. L-Serine Ammonia-Lyase Ec:4.3.1.17 (r0060)
   L-serine → Ammonium + Pyruvate  (cytosol)
   Genes: WP_000624295.1 or WP_000622124.1 or ((WCE_RS10260 or WCE_RS16065 or WCE_RS08215) and (WCE_RS08215 or WCE_RS16065 or WCE_RS10260))